avenanthramide biosynthesis in an organism or community that the file does not name
Subsystem of L_lactis_3A (DriesClose/Validation-PaRMMoSaHN), a genome-scale metabolic model of an organism or community that the file does not name. It holds 3 reactions and 2 genes.

reaction | equation | compartment | EC | gene rule | PMID
S-Adenosyl-L-methionine:caffeoyl-CoA 3-O-methyltransferase | S-Adenosyl-L-methionine + Caffeoyl-CoA <-> H+ + S-Adenosyl-homocysteine + Feruloyl-CoA | cytosol | 2.1.1.104 | EABAIN_09330 | -
S-adenosyl-L-methionine:caffeoyl-CoA 3-O-methyltransferase | S-Adenosyl-L-methionine + 5-Hydroxyferuloyl-CoA <-> 2 H+ + S-Adenosyl-homocysteine + Sinapoyl-CoA | cytosol | 2.1.1.104 | EABAIN_09330 | -
Ferulate:CoA ligase (AMP-forming) | ATP + CoA + Ferulate -> PPi + H+ + AMP + Feruloyl-CoA | cytosol | 6.2.1.34 | EABAIN_03965 | -

Genes: EABAIN_09330, EABAIN_03965